Pentose phosphate pathway in Bacillus subtilis subsp. subtilis str. 168
Subsystem of Xxh2_transposed_filled_constrained (YahyaFarooqi/AntiGEM), a genome-scale metabolic model of Bacillus subtilis subsp. subtilis str. 168. It holds 6 reactions and 5 genes.
The model file names no subsystems; reactions are grouped by the subsystem or pathway that their identifiers have in BiGG, VMH, KEGG or MetaCyc, so a group may be only a fragment of its pathway.

reaction | equation | compartment | EC | gene rule | PMID
GND: Phosphogluconate dehydrogenase | 6-Phospho-D-gluconate + NADP+ => CO2 + NADPH + D-Ribulose 5-phosphate | cytosol | 1.1.1.44, 1.1.1.351 | gndA [BSU23860] | -
RPI: Ribose-5-phosphate isomerase | D-Ribulose 5-phosphate => Alpha-D-Ribose 5-phosphate | cytosol | 5.3.1.6 | rpiB [BSU36920] | -
RPE: Ribulose 5-phosphate 3-epimerase | D-Xylulose 5-phosphate => D-Ribulose 5-phosphate | cytosol | 5.1.3.1 | rpe [BSU15790] | -
TALA: Transaldolase | D-Erythrose 4-phosphate + D-Fructose 6-phosphate => Glyceraldehyde 3-phosphate + Sedoheptulose 7-phosphate | cytosol | 2.2.1.2 | tal [BSU37110] | -
TKT1: Transketolase | Glyceraldehyde 3-phosphate + Sedoheptulose 7-phosphate => Alpha-D-Ribose 5-phosphate + D-Xylulose 5-phosphate | cytosol | 2.2.1.1 | tktA [BSU17890] | -
TKT2: Transketolase | D-Fructose 6-phosphate + Glyceraldehyde 3-phosphate => D-Erythrose 4-phosphate + D-Xylulose 5-phosphate | cytosol | 2.2.1.1 | tktA [BSU17890] | -